Exchange/demand reaction in Salmonella enterica subsp enterica serovar Agona str 51 E 09
Subsystem of AGORA2 Salmonella enterica subsp enterica serovar Agona str 51 E 09, a genome-scale metabolic model of Salmonella enterica subsp enterica serovar Agona str 51 E 09, version 2.01. It holds 226 reactions and 111 genes.

reaction | equation | compartment | EC | gene rule | PMID
DM_atp_c_: Demand for ATP, Cytosolic | ATP + H2O => ADP + H+ + phosphate | cytosol | - | - | -
dreplication: DNA replication | => DNA replication | cytosol | - | SA51_RS15010 and SA51_RS18700 and SA51_RS26265 and unknown genes and SA51_RS23940 and (SA51_RS20190 or WP_000059093.1) and (WP_006542968.1 or SA51_RS20175) and SA51_RS10610 and SA51_RS23905 and SA51_RS25015 and unknown gene and SA51_RS21800 and (SA51_RS18910 or WP_024141311.1) and SA51_RS20185 and unknown gene and SA51_RS26125 and (WP_000918865.1 or SA51_RS22025) and unknown genes and SA51_RS16290 and (SA51_RS18125 or WP_001281271.1) | -
pbiosynthesis: Protein biosynthesis | => Protein biosynthesis | cytosol | - | SA51_RS23490 and SA51_RS21415 and SA51_RS11255 and SA51_RS22580 and SA51_RS22590 and unknown gene and SA51_RS27185 and SA51_RS13675 and (WP_001285165.1 or SA51_RS25315) and SA51_RS25220 and SA51_RS10020 and SA51_RS21425 and SA51_RS15375 and SA51_RS12535 and unknown gene and SA51_RS16650 and SA51_RS25250 and SA51_RS17095 and SA51_RS27195 and SA51_RS23670 and SA51_RS05885 and SA51_RS25005 and SA51_RS16645 and SA51_RS09475 and SA51_RS25235 and SA51_RS12530 and SA51_RS25165 and SA51_RS23340 and SA51_RS11260 and SA51_RS25265 and SA51_RS07365 and SA51_RS08380 and SA51_RS26100 and SA51_RS25160 and SA51_RS10060 and SA51_RS25245 and SA51_RS25170 and SA51_RS13690 and SA51_RS09280 and SA51_RS11275 and SA51_RS26200 and unknown gene and SA51_RS25255 and SA51_RS23440 and SA51_RS25210 and (SA51_RS20845 or SA51_RS27780) and SA51_RS25240 and SA51_RS22175 and SA51_RS22575 and (SA51_RS06760 or SA51_RS21730) and SA51_RS11265 and unknown gene and SA51_RS25205 and SA51_RS25175 and SA51_RS13420 and (SA51_RS18705 or SA51_RS21725) and SA51_RS25230 and SA51_RS25190 and SA51_RS22030 and SA51_RS25180 and SA51_RS05020 and SA51_RS11270 and SA51_RS25225 and SA51_RS25200 and SA51_RS25285 and SA51_RS25215 and SA51_RS25185 and SA51_RS09275 and SA51_RS20195 and SA51_RS25155 and SA51_RS23435 and SA51_RS26025 and SA51_RS25270 and SA51_RS27190 and SA51_RS25275 and SA51_RS25195 and SA51_RS09480 | -
rtranscription: RNA transcription | => RNA transcription | cytosol | - | (SA51_RS22020 or WP_001120159.1) and SA51_RS06870 and unknown gene and SA51_RS06790 and (WP_001031038.1 or SA51_RS09205) and (SA51_RS20200 or WP_000239725.1) and SA51_RS25280 and SA51_RS27200 and SA51_RS22055 and unknown gene and SA51_RS13680 and SA51_RS27205 and unknown gene | -
Boundary reactions, cytosol, leaves the system: 4-Hydroxy-benzyl alcohol; 5-deoxyribose; 5-Methylthio-D-ribose; S-Adenosyl-4-methylthio-2-oxobutanoate; Hydroquinone; Sodium; Biotin; 5-Deoxyadenosine; [ThiS protein].
Boundary reactions, cytosol, both ways: 4,5-dihydroxy-2,3-pentanedione; Produced biomass; Peptidoglycan polymer (n-1 subunits); 5,6-Dimethylbenzimidazole; Sulfur; Thiocarboxy-[ThiS protein].
Boundary reactions, extracellular space, both ways: (S)-propane-1,2-diol; 1,5-Diaminopentane; 2-Dehydro-3-deoxy-D-gluconate; 2-Demethylmenaquinone 8; (3,4-dihydroxyphenyl)acetate; L-dopa; 3-Hydroxyphenylacetate; 4-Aminobutanoate; 5-Aminosalicylic Acid (Mesalamine); 5-Fluorouracil; 7-Aminoclonazepam; chenodeoxycholate; Acetate; N-Acetyl-5-Aminosalicylic Acid; Acetaldehyde; N-acetyl-D-glucosamine; N-Acetylisoniazid; N-acetylneuraminate; Adenine; Adenosine; Adenosylcobalamin; 2-Oxoglutarate; D-alanine; L-alanine; L-alanyl-L-aspartate; L-alanyl-L-glutamine; L-alanyl-L-glutamate; L-alanylglycine; L-alanyl-L-histidine; L-alanyl-L-leucine; L-alanyl-L-threonine; Allantoin; 7-Amino Nitrozepam; L-arabinose; Arabinotriose; Arbutin; L-arginine; L-aspartate; benzoate; Benzamide; calcium(2+); Cob(I)alamin; Cob(II)alamin; Cadmium; L-cysteinylglycine; Chloramphenicol; Cholate; Citrate; Chloride; Carbon dioxide; Co2+; L-Carnitine; cytosine; crotonobetaine; Cu2+; L-cysteine; Cytidine; Clonazepam; 2-deoxyadenosine; deoxycholic acid; Deoxycytidine; Gemcitabine; 2,2-Difluorodeoxyuridine; glycochenodeoxycholate; Deoxyguanosine; Deoxyinosine; Dimethyl sulfide; Dimethyl sulfoxide; Dopamine; 2-deoxy-D-ribose; Deoxyuridine; Ethanolamine; Ethanol; 5-Fluorocytosine; Fe2+; Fe3+; Ferrichrome; Formate; D-Fructose; L-Fucose 1-phosphate; L-fucose; Fumarate; D-Glucose 6-phosphate; D-Galactose; D-Galactarate; galactitol; D-Galacturonate; D-Glucosamine; gamma-butyrobetaine; glycolaldehyde; glycocholate; D-glucose; D-gluconate; D-glucarate(2-); D-glucuronate; L-glutamine; L-glutamate; Glycine; Glycyl-L-asparagine; Glycyl-L-aspartate; glycine betaine; Glycerol; Glycerol 3-phosphate; Gly-Cys; Glycyl-L-glutamine; Glycyl-L-glutamate; Glycylleucine; Glycyl-L-methionine; Glycylphenylalanine; Glycylproline; Glycyl-L-tyrosine; Guanosine; proton; Water; Hydrogen sulfide; Hexadecanoate (n-C16:0); Hg2+; L-histidine; Hypoxanthine; L-Idonate; L-isoleucine; myo-inositol; Inosine; Isoniazid; potassium; D-lactate; L-lactate; L-leucine; L-lysine; L-malate; Maltose; Maltohexaose; maltotriose; D-Mannose; D-Mannose 6-phosphate; mannotriose (beta-1,4); Melibiose; methanol; D-Methionine; L-methionine; L-methionyl-L-alanine; L-methionine-R-sulfoxide; L-Methionine Sulfoxide; magnesium; Mn2+; D-Mannitol; Menaquinone 8; Sodium; Nitrosochloramphenicol; Ammonium.
Boundary reactions, extracellular space, both ways: nickel; NMN; Nitrite; Nitrate; Nitrazepam, Benzalin, Neozepam; O2; Oxaloacetate; octadecanoate (n-C18:0); Ornithine; oxalate(2-); Lead; p-Cresol; L-phenylalanine; Protoheme; hydrogenphosphate; Pimelate; (R)-Pantothenate; Propionate; Diphosphate; Phenylpropanoate; L-proline; Putrescine; Pyruvate; D-ribose; L-Rhamnose; Salicin; D-glucitol; selenate; selenite; D-serine; L-serine; Siroheme; sulfate; Spermidine; Succinate; Sucrose; Taurine; taurocholate; taurochenodeoxycholate; Taurodeoxycholic acid; Thiamin; L-threonine; Thymidine; trimethylamine; Trimethylamine N-oxide; Trehalose; L-tryptophan; thiosulfate(2-); tetradecanoate (n-C14:0); L-tyrosine; uracil; Uridine; L-valine; Xanthine; xanthosine; aldehydo-D-xylose; Zinc.